One subsystem of Path2Models BMID000000140967, a genome-scale metabolic model of Thermaerobacter marianensis (strain ATCC 700841 / DSM 12885 / JCM 10246 / 7p75a): 32 reactions and 65 genes.
The model assigns no subsystems; reactions are grouped by the KEGG pathway of their KEGG reaction, so a group may be only a fragment of its pathway. Arrows are two-way because the pipeline did not curate directions.

- ADP + phosphate + succinyl-CoA(5-) ⇌ CoA + succinate(2-) + ATP in the intracellular. Succinate:CoA ligase (ADP-forming) (EC 6.2.1.4, 6.2.1.5), encoded by Tmar_1265 or Tmar_1266.
- H(+) + succinate(2-) + FAD ⇌ H(+) + FADH2 + fumarate(2-) in the intracellular. Succinate:(acceptor) oxidoreductase (EC 1.3.5.1, 1.3.99.1), encoded by Tmar_0118 or Tmar_0119 or Tmar_0120 or Tmar_0121.
- H2O + fumarate(2-) ⇌ (S)-malate in the intracellular. (S)-malate hydro-lyase (fumarate-forming) (EC 4.2.1.2), encoded by Tmar_1655 or MetaCyc_GHKT_1694_MONOMER.
- H(+) + NADH(2-) + oxaloacetate ⇌ NAD(+) + (S)-malate in the intracellular. (S)-malate:NAD+ oxidoreductase (EC 1.1.1.299, 1.1.1.37, 1.1.1.38), encoded by Tmar_1268 or MetaCyc_GHKT_1307_MONOMER.
- succinyl-CoA(5-) + (S)-malate ⇌ (S)-malyl-CoA + succinate(2-) in the intracellular. succinyl-CoA:malate CoA-transferase (EC 2.8.3.-), encoded by Tmar_1265 or Tmar_1266.
- H(+) + NADH(2-) + acetoacetyl-CoA(4-) ⇌ (S)-3-hydroxybutanoyl-CoA(4-) + NAD(+) in the intracellular. (S)-3-Hydroxybutanoyl-CoA:NAD+ oxidoreductase (EC 1.1.1.157, 1.1.1.211, 1.1.1.35), encoded by Tmar_0897 or Tmar_2130.
- H2O + crotonoyl-CoA(4-) ⇌ (S)-3-hydroxybutanoyl-CoA(4-) in the intracellular. (S)-3-Hydroxybutanoyl-CoA hydro-lyase (EC 4.2.1.-, 4.2.1.116, 4.2.1.17, 4.2.1.55), encoded by Tmar_1085 or Tmar_1408 or MetaCyc_GHKT_554_MONOMER or MetaCyc_GHKT_1121_MONOMER or MetaCyc_GHKT_1521_MONOMER or MetaCyc_GHKT_1790_MONOMER.
- H(+) + NADH(2-) + (6R)-5,10-methylenetetrahydrofolate ⇌ 5-methyltetrahydrofolate(2-) + NAD(+) in the intracellular. 5-methyltetrahydrofolate:NAD+ oxidoreductase (EC 1.5.1.20), encoded by MetaCyc_GHKT_1665_MONOMER.
- H2O + cis-aconitate(3-) ⇌ isocitrate(3-) in the intracellular. isocitrate hydro-lyase (cis-aconitate-forming) (EC 4.2.1.3), encoded by Tmar_1686.
- CO(2) + 2-oxoglutarate + NADPH ⇌ NADP(+) + isocitrate(3-) in the intracellular. Isocitrate:NADP+ oxidoreductase (decarboxylating) (EC 1.1.1.42), encoded by Tmar_1163.
- (6R)-5,10-methylenetetrahydrofolate + NADP(+) ⇌ (6R)-5,10-methenyltetrahydrofolate + NADPH in the intracellular. 5,10-methylenetetrahydrofolate:NADP+ oxidoreductase (EC 1.5.1.5), encoded by Tmar_1172 or MetaCyc_GHKT_1209_MONOMER.
- H2O + (6R)-5,10-methenyltetrahydrofolate ⇌ H(+) + 10-formyltetrahydrofolate(2-) in the intracellular. 5,10-Methenyltetrahydrofolate 5-hydrolase (decyclizing) (EC 3.5.4.9, 6.3.4.3), encoded by Tmar_1172 or MetaCyc_GHKT_1209_MONOMER.
- ATP + formate + (6S)-5,6,7,8-tetrahydrofolate ⇌ 10-formyltetrahydrofolate(2-) + ADP + phosphate in the intracellular. Formate:tetrahydrofolate ligase (ADP-forming) (EC 3.5.4.9, 6.3.4.3), encoded by Tmar_1418 or Tmar_1419 or MetaCyc_GHKT_1209_MONOMER.
- formate + NADP(+) ⇌ CO(2) + NADPH in the intracellular. formate:NADP+ oxidoreductase (EC 1.2.1.2, 1.2.1.43), encoded by MetaCyc_GHKT_1497_MONOMER.
- 2 H(+) + CO(2) + 2 reduced ferredoxin + succinyl-CoA(5-) ⇌ CoA + 2 oxidized ferredoxin + 2-oxoglutarate in the intracellular. 2-oxoglutarate:ferredoxin oxidoreductase (decarboxylating) (EC 1.2.7.3), encoded by Tmar_1369 or Tmar_1432 or Tmar_1433 or Tmar_1485 or Tmar_1486 or Tmar_1670.
- CO(2) + reduced ferredoxin ⇌ oxidized ferredoxin + H2O + carbon monoxide(1+) in the intracellular. carbon-monoxide,water:ferredoxin oxidoreductase (EC 1.2.7.4), encoded by Tmar_0544 or Tmar_0546 or Tmar_1479 or Tmar_1480 or Tmar_1490 or Tmar_1491 or Tmar_1492.
- H(+) + CO(2) + reduced ferredoxin + acetyl-CoA(4-) ⇌ CoA + oxidized ferredoxin + pyruvate in the intracellular. pyruvate:ferredoxin 2-oxidoreductase (CoA-acetylating) (EC 1.2.7.-, 1.2.7.1), encoded by Tmar_1670 or Tmar_1671 or Tmar_1672 or Tmar_1673 or MetaCyc_GHKT_1408_MONOMER or MetaCyc_GHKT_1471_MONOMER.
- pyruvate + ATP + phosphate ⇌ H(+) + diphosphate(3-) + AMP + phosphoenolpyruvate in the intracellular. ATP:pyruvate,phosphate phosphotransferase (EC 2.7.9.1), encoded by Tmar_2159 or MetaCyc_GHKT_2203_MONOMER.
- H(+) + oxaloacetate + phosphate ⇌ CO(2) + H2O + phosphoenolpyruvate in the intracellular. phosphate:oxaloacetate carboxy-lyase (adding phosphate;phosphoenolpyruvate-forming) (EC 4.1.1.31), encoded by Tmar_1738 or Tmar_1928.
- H2O + pyruvate + ATP ⇌ 2 H(+) + AMP + phosphoenolpyruvate + phosphate in the intracellular. ATP:pyruvate,water phosphotransferase (EC 2.7.9.2), encoded by Tmar_0381.
- diphosphate(3-) + AMP + acetyl-CoA(4-) ⇌ CoA + acetate + ATP in the intracellular. Acetate:CoA ligase (AMP-forming) (EC 6.2.1.1), encoded by Tmar_0442 or Tmar_1293 or Tmar_1483 or Tmar_1744 or MetaCyc_GHKT_472_MONOMER or MetaCyc_GHKT_1783_MONOMER.
- acetyl phosphate(2-) + ADP ⇌ acetate + ATP in the intracellular. ATP:acetate phosphotransferase (EC 2.7.2.1, 2.7.2.15), no gene assigned.
- pyruvate + ATP + bicarbonate ⇌ H(+) + oxaloacetate + ADP + phosphate in the intracellular. Pyruvate:carbon-dioxide ligase (ADP-forming) (EC 6.4.1.1), encoded by MetaCyc_GHKT_2314_MONOMER.
- CoA + citrate + ATP ⇌ acetyl-CoA(4-) + oxaloacetate + ADP + phosphate in the intracellular. acetyl-CoA:oxaloacetate C-acetyltransferase [(pro-S)-carboxymethyl-forming, ADP-phosphorylating] (EC 2.3.3.8, 4.1.3.6), encoded by Tmar_1299 or Tmar_2000.
- CoA + acetoacetyl-CoA(4-) ⇌ 2 acetyl-CoA(4-) in the intracellular. Acetyl-CoA:acetyl-CoA C-acetyltransferase (EC 2.3.1.16, 2.3.1.9), encoded by Tmar_0274.
- H(+) + malonyl-CoA(5-) + ADP + phosphate ⇌ acetyl-CoA(4-) + ATP + bicarbonate in the intracellular. Acetyl-CoA:carbon-dioxide ligase (ADP-forming) (EC 6.4.1.2), encoded by Tmar_1391 or Tmar_2260.
- CoA + acetyl phosphate(2-) ⇌ acetyl-CoA(4-) + phosphate in the intracellular. acetyl-CoA:phosphate acetyltransferase (EC 2.3.1.8), no gene assigned.
- H2O + cis-aconitate(3-) ⇌ citrate in the intracellular. citrate hydro-lyase (cis-aconitate-forming) (EC 4.2.1.3, 4.2.1.4), encoded by Tmar_1686 or MetaCyc_GHKT_1725_MONOMER.
- succinyl-CoA(5-) ⇌ (R)-methylmalonyl-CoA(5-) in the intracellular. (R)-Methylmalonyl-CoA CoA-carbonylmutase (EC 5.4.99.2), encoded by Tmar_1257 or Tmar_1258.
- H2O + acryloyl-CoA(4-) ⇌ 3-hydroxypropanoyl-CoA(4-) in the intracellular. 3-Hydroxypropionyl-CoA hydro-lyase (EC 4.2.1.116, 4.2.1.17), encoded by Tmar_1085 or Tmar_1408.
- crotonoyl-CoA(4-) ⇌ vinylacetyl-CoA(4-) in the intracellular. Vinylacetyl-CoA delta3-delta2-isomerase (EC 5.3.3.3), encoded by MetaCyc_GHKT_1857_MONOMER.
- H2O + vinylacetyl-CoA(4-) ⇌ 4-hydroxybutyryl-CoA(4-) in the intracellular. 4-hydroxybutanoyl-CoA hydro-lyase (EC 4.2.1.120), encoded by MetaCyc_GHKT_1857_MONOMER.

Genes: Tmar_0442, Tmar_1293, Tmar_1483, Tmar_1744, MetaCyc_GHKT_472_MONOMER, MetaCyc_GHKT_1783_MONOMER, Tmar_1369, Tmar_1432, Tmar_1433, Tmar_1485, Tmar_1486, Tmar_1670, Tmar_1265, Tmar_1266, Tmar_1655, MetaCyc_GHKT_1694_MONOMER, Tmar_1686, MetaCyc_GHKT_1725_MONOMER, Tmar_1268, MetaCyc_GHKT_1307_MONOMER, Tmar_0897, Tmar_2130, Tmar_1085, Tmar_1408, MetaCyc_GHKT_554_MONOMER, MetaCyc_GHKT_1121_MONOMER, MetaCyc_GHKT_1521_MONOMER, MetaCyc_GHKT_1790_MONOMER, Tmar_0274, Tmar_1257, Tmar_1258, Tmar_1738, Tmar_1928, Tmar_2159, MetaCyc_GHKT_2203_MONOMER, Tmar_1391, Tmar_2260, Tmar_0118, Tmar_0119, Tmar_0120, Tmar_0121, Tmar_1172, MetaCyc_GHKT_1209_MONOMER, Tmar_0544, Tmar_0546, Tmar_1479, Tmar_1480, Tmar_1490, Tmar_1491, Tmar_1492, Tmar_1418, Tmar_1419, Tmar_1671, Tmar_1672, Tmar_1673, MetaCyc_GHKT_1408_MONOMER, MetaCyc_GHKT_1471_MONOMER, Tmar_1299, Tmar_2000, Tmar_0381, Tmar_1163, MetaCyc_GHKT_1497_MONOMER, MetaCyc_GHKT_2314_MONOMER, MetaCyc_GHKT_1665_MONOMER, MetaCyc_GHKT_1857_MONOMER

Subsystem: Carbon fixation pathways in prokaryotes